Methionine and cysteine metabolism in Haemophilus influenzae PittEE
Subsystem of AGORA2 Haemophilus influenzae PittEE, a genome-scale metabolic model of Haemophilus influenzae PittEE, version 2.01. It holds 17 reactions and 13 genes.
Reactions are grouped by the subsystem they have in other AGORA2 strains.

1. Methyltransferase (5MTHCYST), EC 2.1.1.-
   5 Methyltetrahydropteroyltri L glutamate + S-Adenosyl-L-homocysteine + proton <=> S-Adenosyl-L-methionine + Tetrahydropteroyltri L glutamate  (cytoplasm)
   Genes: Haemophilus_influenzae_PittEE__.RAST.CDS.580 or Haemophilus_influenzae_PittEE__.RAST.CDS.707
   MetaNetX MNXR29256

2. S-adenosylhomocysteine nucleosidase reversible (AHCYSNS_r), EC 3.2.2.9
   S-Adenosyl-L-homocysteine + Water <=> Adenine + S-Ribosyl-L-homocysteine  (cytoplasm)
   Genes: Haemophilus_influenzae_PittEE__.RAST.CDS.1203 and Haemophilus_influenzae_PittEE__.RAST.CDS.1203
   MetaNetX MNXR579

3. S-ribosylhomocysteine cleavage enzyme (RHCCE), EC 4.4.1.21
   S-Ribosyl-L-homocysteine => 4,5-dihydroxy-2,3-pentanedione + L-homocysteine  (cytoplasm)
   Genes: Haemophilus_influenzae_PittEE__.RAST.CDS.103
   MetaNetX MNXR4623

4. 5-MethyltetrahydrofolateL-homocysteine S-methyltransferase (METSr), EC 2.1.1.13
   5-Methyltetrahydrofolate + L-homocysteine <=> proton + L-methionine + 5,6,7,8-Tetrahydrofolate  (cytoplasm)
   Genes: Haemophilus_influenzae_PittEE__.RAST.CDS.8
   MetaNetX MNXR3495

5. Methionine Adenosyltransferase (METAT), EC 2.5.1.6
   ATP + Water + L-methionine => S-Adenosyl-L-methionine + hydrogenphosphate + Diphosphate  (cytoplasm)
   Genes: Haemophilus_influenzae_PittEE__.RAST.CDS.1248
   Rhea 21083; KEGG R00177; MetaNetX MNXR101407

6. L-methionine-S-oxide reductase, reversible (METSOXR1r), EC 1.8.4.13, 1.8.4.14
   L-Methionine Sulfoxide + Reduced thioredoxin <=> Water + L-methionine + Oxidized thioredoxin  (cytoplasm)
   Genes: Haemophilus_influenzae_PittEE__.RAST.CDS.980
   MetaNetX MNXR83306

7. cysteine synthase (Thiosulfate) (CYSS3r), EC 2.5.1.47
   O-Acetyl-L-serine + Reduced thioredoxin + thiosulfate(2-) <=> Acetate + L-cysteine + proton + Sulfite + Oxidized thioredoxin  (cytoplasm)
   Genes: Haemophilus_influenzae_PittEE__.RAST.CDS.1321
   MetaNetX MNXR82091

8. Cysteine Desulfhydrase (CYSDS), EC 4.4.1.1
   L-cysteine + Water => Hydrogen sulfide + Ammonium + Pyruvate  (cytoplasm)
   Genes: Haemophilus_influenzae_PittEE__.RAST.CDS.537
   MetaNetX MNXR82085

9. cysteine synthase (CYSS), EC 2.5.1.47
   O-Acetyl-L-serine + Hydrogen sulfide => Acetate + L-cysteine + proton  (cytoplasm)
   Genes: Haemophilus_influenzae_PittEE__.RAST.CDS.1321
   MetaNetX MNXR30965

10. O-Acetyl-L-homoserine succinate-lyase (adding cysteine) (METB1), EC 2.5.1.48
   O-Acetyl-L-homoserine + L-cysteine => Acetate + L-cystathionine + proton  (cytoplasm)
   Genes: Haemophilus_influenzae_PittEE__.RAST.CDS.576
   MetaNetX MNXR79604

11. cystathionine b-lyase (CYSTL), EC 4.4.1.8
   L-cystathionine + Water => L-homocysteine + Ammonium + Pyruvate  (cytoplasm)
   Genes: Haemophilus_influenzae_PittEE__.RAST.CDS.537
   MetaNetX MNXR93712

12. 5 methyltetrahydropteroyltriglutamate homocysteine S methyltransferase (MTHPTGHM), EC 2.1.1.14
   5 Methyltetrahydropteroyltri L glutamate + L-homocysteine => L-methionine + Tetrahydropteroyltri L glutamate  (cytoplasm)
   Genes: Haemophilus_influenzae_PittEE__.RAST.CDS.580 or Haemophilus_influenzae_PittEE__.RAST.CDS.707
   MetaNetX MNXR7613

13. O-succinylhomoserine lyase reversible (SHSL1r), EC 4.2.99.9
   L-cysteine + O-Succinyl-L-homoserine <=> L-cystathionine + proton + Succinate  (cytoplasm)
   Genes: Haemophilus_influenzae_PittEE__.RAST.CDS.576
   MetaNetX MNXR15065

14. O-succinylhomoserine lyase (elimination), reversible (SHSL4r), EC 4.2.99.9
   Water + O-Succinyl-L-homoserine <=> 2-Oxobutanoate + proton + Ammonium + Succinate  (cytoplasm)
   Genes: Haemophilus_influenzae_PittEE__.RAST.CDS.576
   MetaNetX MNXR84197

15. homoserine O-trans-acetylase (HSERTA), EC 2.3.1.31
   Acetyl-CoA + L-homoserine <=> O-Acetyl-L-homoserine + Coenzyme A  (cytoplasm)
   Genes: Haemophilus_influenzae_PittEE__.RAST.CDS.819
   MetaNetX MNXR3046

16. Serine acetyltransferase (EC 2.3.1.30) (SERATi)
   Acetyl-CoA + L-serine => O-Acetyl-L-serine + Coenzyme A  (cytoplasm)
   Genes: Haemophilus_influenzae_PittEE__.RAST.CDS.403
   MetaNetX MNXR4808

17. L-Serine Ammonia-Lyase Ec:4.3.1.17 (r0060)
   L-serine => Ammonium + Pyruvate  (cytoplasm)
   Genes: Haemophilus_influenzae_PittEE__.RAST.CDS.324 and Haemophilus_influenzae_PittEE__.RAST.CDS.324
   MetaNetX MNXR84190